Valine, leucine and isoleucine degradation in an organism or community that the file does not name
Subsystem of Cola_base (Unsaif/metabolic_modelling_advancements), a genome-scale metabolic model of an organism or community that the file does not name. It holds 4 reactions and 2 genes.
The model file names no subsystems; reactions are grouped by the subsystem or pathway that their identifiers have in BiGG, VMH, KEGG or MetaCyc, so a group may be only a fragment of its pathway.

1. 3-hydroxyacyl-CoA dehydratase (3-hydroxyisobutyryl-CoA) (mitochondria), EC 4.2.1.17
   H2O + 2-Methylprop-2-enoyl-CoA => (S)-3-Hydroxyisobutyryl-CoA  (cytosol)

2. 2 Methylprop 2 enoyl CoA  2 Methylbut 2 enoyl CoA, EC 4.2.1.17
   H2O + Trans-2-Methylbut-2-enoyl-CoA <=> (S)-3-Hydroxy-2-methylbutyryl-CoA  (cytosol)

3. 3 hydroxyacyl CoA dehydrogenase  2 Methylacetoacetyl CoA, EC 1.1.1.35
   NAD+ + (S)-3-Hydroxy-2-methylbutyryl-CoA <=> H+ + NADH + 2-Methyl-3-acetoacetyl-CoA  (cytosol)
   Genes: WP_015264904.1

4. 2-Methylacetyl-CoA thiolase, EC 2.3.1.9
   CoA + 2-Methyl-3-acetoacetyl-CoA => Acetyl-CoA + Propanoyl-CoA  (cytosol)
   Genes: WP_015264906.1

Genes: WP_015264904.1, WP_015264906.1